Hyphomicrobium-nitrativorans (paromita98/RECONSTRUCTION-OF-GENOME-SCALE-METABOLIC-MODEL): cholesterol biosynthesis (algae, late side-chain reductase)
Organism: Hyphomicrobium nitrativorans
4 reactions and 1 gene.

reaction | equation | compartment | EC | gene rule | PMID
5alpha-cholest-7-en-3beta-ol, NADH:oxygen 5-oxidoreductase | H+ + O2 + NADH + Lathosterol -> 2 H2O + NAD + Provitamin D3 | cytosol | 1.14.19.20, 1.14.21.6 | NC_022997_1_414423_413584 | -
5alpha-cholest-7-en-3beta-ol, NADPH:oxygen 5-oxidoreductase | H+ + O2 + NADPH + Lathosterol -> 2 H2O + NADP + Provitamin D3 | cytosol | 1.14.19.20, 1.14.21.6 | NC_022997_1_414423_413584 | -
5alpha-cholest-7-en-3beta-ol, NAD(P)H:oxygen 5-oxidoreductase | NADP + Episterol <-> NADPH + 5,7,24(28)-Ergostatrienol | cytosol | 1.14.19.20, 1.14.21.6 | NC_022997_1_414423_413584 | -
5alpha-cholest-7-en-3beta-ol, NAD(P)H:oxygen 5-oxidoreductase | NADP + Episterol <-> H+ + NADPH + 5-Dehydroepisterol | cytosol | 1.14.19.20, 1.14.21.6 | NC_022997_1_414423_413584 | -